One subsystem of bin39.fa_assembly.RAST.mdl (vicru93/Community-scale-metabolic-modelling-in-AD), a genome-scale metabolic model of an organism or community that the file does not name: 10 reactions and 28 genes.
The model file names no subsystems; reactions are grouped by the subsystem or pathway that their identifiers have in BiGG, VMH, KEGG or MetaCyc, so a group may be only a fragment of its pathway.

reaction | equation | compartment | EC | gene rule | PMID
Carbon-dioxide:ammonia ligase (ADP-forming,carbamate-phosphorylating) | H2O + 2 ATP + CO2 + NH3 -> 2 ADP + Phosphate + 3 H+ + Carbamoylphosphate | cytosol | 6.3.4.16 | bin39.fa_assembly.RAST.CDS.2437 and bin39.fa_assembly.RAST.CDS.1387 and bin39.fa_assembly.RAST.CDS.1387_mRNA and bin39.fa_assembly.RAST.CDS.2437_mRNA | -
L-Citrulline:L-aspartate ligase (AMP-forming) | ATP + L-Aspartate + Citrulline -> PPi + AMP + 2 H+ + L-Argininosuccinate | cytosol | 6.3.4.5 | bin39.fa_assembly.RAST.CDS.2274 and bin39.fa_assembly.RAST.CDS.2274_mRNA | -
2-(Nomega-L-arginino)succinate arginine-lyase (fumarate-forming) | L-Argininosuccinate <-> L-Arginine + Fumarate | cytosol | 4.3.2.1 | bin39.fa_assembly.RAST.CDS.2275_mRNA and bin39.fa_assembly.RAST.CDS.2275 | -
L-Aspartate:ammonia ligase (AMP-forming) | ATP + NH3 + L-Aspartate -> PPi + AMP + 2 H+ + L-Asparagine | cytosol | 6.3.1.1, 6.3.5.4 | - | -
L-glutamine:D-fructose-6-phosphate isomerase (deaminating) | L-Glutamine + D-fructose-6-phosphate <-> L-Glutamate + D-Glucosamine phosphate | cytosol | 2.6.1.16 | bin39.fa_assembly.RAST.CDS.2518_mRNA and bin39.fa_assembly.RAST.CDS.2518 | -
L-Glutamate:NAD+ oxidoreductase (deaminating) | H2O + NAD + L-Glutamate <-> NADH + NH3 + 2-Oxoglutarate + H+ | cytosol | 1.4.1.4, 1.4.1.2, 1.4.1.3 | bin39.fa_assembly.RAST.CDS.2046 and bin39.fa_assembly.RAST.CDS.1621 | -
L-Glutamate:NADP+ oxidoreductase (deaminating) | H2O + NADP + L-Glutamate <-> NADPH + NH3 + 2-Oxoglutarate + H+ | cytosol | 1.4.1.3, 1.4.1.4 | bin39.fa_assembly.RAST.CDS.2046 and bin39.fa_assembly.RAST.CDS.1621 | -
L-Aspartate:2-oxoglutarate aminotransferase | 2-Oxoglutarate + L-Aspartate <-> L-Glutamate + Oxaloacetate | cytosol | 2.6.1.1 | (bin39.fa_assembly.RAST.CDS.1622 and bin39.fa_assembly.RAST.CDS.1622_mRNA and bin39.fa_assembly.RAST.CDS.2688 and bin39.fa_assembly.RAST.CDS.2816 and bin39.fa_assembly.RAST.CDS.2749_mRNA and bin39.fa_assembly.RAST.CDS.2749 and bin39.fa_assembly.RAST.CDS.1063 and bin39.fa_assembly.RAST.CDS.2688_mRNA and bin39.fa_assembly.RAST.CDS.1063_mRNA) or (bin39.fa_assembly.RAST.CDS.713 and bin39.fa_assembly.RAST.CDS.713_mRNA) | -
L-Glutamate:ammonia ligase (ADP-forming) | ATP + NH3 + L-Glutamate -> ADP + Phosphate + L-Glutamine + H+ | cytosol | 6.3.1.2 | bin39.fa_assembly.RAST.CDS.478 and bin39.fa_assembly.RAST.CDS.785_mRNA and bin39.fa_assembly.RAST.CDS.785 and bin39.fa_assembly.RAST.CDS.478_mRNA | -
L-Glutamine amidohydrolase | H2O + L-Glutamine -> NH3 + L-Glutamate | cytosol | 6.3.5.5, 3.5.1.2, 3.5.1.38, 6.3.5.4 | bin39.fa_assembly.RAST.CDS.99 | -

Genes: bin39.fa_assembly.RAST.CDS.2275_mRNA, bin39.fa_assembly.RAST.CDS.2275, bin39.fa_assembly.RAST.CDS.2518_mRNA, bin39.fa_assembly.RAST.CDS.2518, bin39.fa_assembly.RAST.CDS.2046, bin39.fa_assembly.RAST.CDS.1621, bin39.fa_assembly.RAST.CDS.478, bin39.fa_assembly.RAST.CDS.785_mRNA, bin39.fa_assembly.RAST.CDS.785, bin39.fa_assembly.RAST.CDS.478_mRNA, bin39.fa_assembly.RAST.CDS.2437, bin39.fa_assembly.RAST.CDS.1387, bin39.fa_assembly.RAST.CDS.1387_mRNA, bin39.fa_assembly.RAST.CDS.2437_mRNA, bin39.fa_assembly.RAST.CDS.99, bin39.fa_assembly.RAST.CDS.1622, bin39.fa_assembly.RAST.CDS.1622_mRNA, bin39.fa_assembly.RAST.CDS.2688, bin39.fa_assembly.RAST.CDS.2816, bin39.fa_assembly.RAST.CDS.2749_mRNA, bin39.fa_assembly.RAST.CDS.2749, bin39.fa_assembly.RAST.CDS.1063, bin39.fa_assembly.RAST.CDS.2688_mRNA, bin39.fa_assembly.RAST.CDS.1063_mRNA, bin39.fa_assembly.RAST.CDS.713, bin39.fa_assembly.RAST.CDS.713_mRNA, bin39.fa_assembly.RAST.CDS.2274, bin39.fa_assembly.RAST.CDS.2274_mRNA

Subsystem: Alanine, aspartate and glutamate metabolism